One subsystem of I48 (AGStecher/OMM12-Resource), a genome-scale metabolic model of Bacteroides caecimuris: 6 reactions and 2 genes.

reaction | equation | compartment | EC | gene rule | PMID
L-Leucine:2-oxoglutarate aminotransferase | 2-Oxoglutarate + L-Leucine <-> L-Glutamate + 4MOP | cytosol | 2.6.1.42 | QQR18763_1 | -
L-Valine:2-oxoglutarate aminotransferase | 2-Oxoglutarate + L-Valine <-> L-Glutamate + 3-Methyl-2-oxobutanoate | cytosol | 2.6.1.42 | QQR18763_1 | -
L-Isoleucine:2-oxoglutarate aminotransferase | 2-Oxoglutarate + L-Isoleucine <-> L-Glutamate + 3MOP | cytosol | 2.6.1.42 | QQR18763_1 | -
(S)-3-methyl-2-oxopentanoate:NAD+ 2-oxidoreductase (CoA-methylbutanoylating) | NAD + CoA + 3MOP -> CO2 + NADH + 2-Methylbutyryl-CoA | cytosol | 1.2.1.25 | QQR15812_1 | -
3-methyl-2-oxobutanoate:NAD+ oxidoreductase (CoA-mehtylpropanoylating) | NAD + CoA + 3-Methyl-2-oxobutanoate -> CO2 + NADH + Isobutyryl-CoA | cytosol | 1.2.1.25 | QQR15812_1 | -
4-methyl-2-oxopentanoate:NAD+ oxidoreductase (CoA-mehtylpropanoylating) | NAD + CoA + 4MOP -> CO2 + NADH + Isovaleryl-CoA | cytosol | 1.2.1.25 | QQR15812_1 | -

Genes: QQR18763_1, QQR15812_1

Subsystem: L-isoleucine degradation I